One subsystem of AGORA2 Helicobacter pylori GAM100Ai, a genome-scale metabolic model of Helicobacter pylori GAM100Ai, version 2.01: 25 reactions and 20 genes.
Reactions are grouped by the subsystem they have in other AGORA2 strains.

1. 4-amino-4-deoxychorismate synthase, EC 2.6.1.85
   chorismate + L-glutamine -> 4-amino-4-deoxychorismate + L-glutamate  (cytoplasm)
   Genes: 1159019.3.1173_22.peg or 1159019.3.1459_21.peg
   MetaNetX MNXR30623

2. 4-aminobenzoate synthase, EC 4.1.3.38
   4-amino-4-deoxychorismate -> 4-Aminobenzoate + H+ + Pyruvate  (cytoplasm)
   Genes: 1159019.3.1173_22.peg
   MetaNetX MNXR467

3. dihydropteroate synthase, EC 2.5.1.15
   2-Amino-4-hydroxy-6-hydroxymethyl-7,8-dihydropteridine + 4-Aminobenzoate -> Dihydropteroate + H2O  (cytoplasm)
   Genes: WP_001917750.1 or HMPREF1391_RS02740 or WP_001918196.1
   MetaNetX MNXR1587

4. dihydrofolate synthase, EC 6.3.2.12
   ATP + Dihydropteroate + L-glutamate -> ADP + 7,8-Dihydrofolate + H+ + phosphate  (cytoplasm)
   Genes: 1159019.3.1248_11_19.peg
   MetaNetX MNXR32670

5. dihydrofolate reductase, EC 1.5.1.3
   7,8-Dihydrofolate + NADP+ <-> Folate + NADPH  (cytoplasm)
   Genes: HMPREF1391_RS02740
   MetaNetX MNXR2269

6. Dihydrofolate Reductase, EC 1.5.1.3
   7,8-Dihydrofolate + H+ + NADPH <-> NADP+ + 5,6,7,8-Tetrahydrofolate  (cytoplasm)
   Genes: 1159019.3.64_13.peg
   Rhea 15012; KEGG R00939; MetaNetX MNXR97401

7. 5-Formyltetrahydrofolate:L-glutamate N-formiminotransferase
   5-formyltetrahydrofolate(2-) + L-glutamate <-> H+ + N-Formyl-L-glutamate + 5,6,7,8-Tetrahydrofolate  (cytoplasm)
   Genes: WP_001917720.1 or HMPREF1391_RS02570

8. TetrahydrofolateL-glutamate gamma-ligase (ADP-forming), EC 6.3.2.17
   ATP + L-glutamate + 5,6,7,8-Tetrahydrofolate -> ADP + H+ + phosphate + Tetrahydrofolyl-[Glu](2)  (cytoplasm)
   Genes: 1159019.3.1248_11_19.peg
   MetaNetX MNXR82872

9. Glutamate formiminotransferase (EC 2.1.2.5) @ Glutamate formyltransferase
   5-Formiminotetrahydrofolate + L-glutamate <-> N-Formimidoyl-L-glutamate + H+ + 5,6,7,8-Tetrahydrofolate  (cytoplasm)
   Genes: WP_001917720.1 or HMPREF1391_RS02570
   MetaNetX MNXR32839

10. dihydropteroate synthase, EC 2.5.1.15
   2-Amino-4-hydroxy-6-hydroxymethyl-7,8-dihydropteridine diphosphate + 4-Aminobenzoate -> Dihydropteroate + Diphosphate  (cytoplasm)
   Genes: 1159019.3.64_13.peg
   MetaNetX MNXR69004

11. Folylpolyglutamate Synthetase (10Fthf), EC 6.3.2.17
   10-Formyltetrahydrofolate + ATP + 4 L-glutamate -> 10-formyltetrahydrofolate-[Glu](5) + ADP + 3 H2O + H+ + phosphate  (cytoplasm)
   Genes: HMPREF1391_RS08480 and HMPREF1391_RS08480
   MetaNetX MNXR81305

12. Meso-diaminopimelate D-dehydrogenase, EC 1.4.1.16
   meso-2,6-Diaminoheptanedioate + H2O + NADP+ <-> H+ + L-2-Amino-6-oxopimelate + NADPH + Ammonium  (cytoplasm)
   Genes: 1159019.3.1170.peg
   MetaNetX MNXR93769

13. Dihydroneopterin triphosphate pyrophosphatase, EC 3.6.1.-
   7,8-dihydroneopterin 3-triphosphate(4-) + H2O -> Dihydroneopterin monophosphate + H+ + Diphosphate  (cytoplasm)
   MetaNetX MNXR1717

14. Dihydroneopterin monophosphate dephosphorylase, EC 3.6.1.-
   Dihydroneopterin monophosphate + H2O -> Dihydroneopterin + phosphate  (cytoplasm)
   MetaNetX MNXR1716

15. dihydroneopterin aldolase, EC 4.1.2.25
   Dihydroneopterin -> 2-Amino-4-hydroxy-6-hydroxymethyl-7,8-dihydropteridine + glycolaldehyde  (cytoplasm)
   Genes: 1159019.3.289_7.peg or 1159019.3.444_7.peg
   MetaNetX MNXR1567

16. 2-amino-4-hydroxy-6-hydroxymethyldihydropteridine diphosphokinase, EC 2.7.6.3
   2-Amino-4-hydroxy-6-hydroxymethyl-7,8-dihydropteridine + ATP -> 2-Amino-4-hydroxy-6-hydroxymethyl-7,8-dihydropteridine diphosphate + AMP + H+  (cytoplasm)
   Genes: 1159019.3.192.peg
   MetaNetX MNXR55638

17. 5-Formethyltetrahydrofolate Cyclo-Ligase, EC 6.3.3.2
   5-formyltetrahydrofolate(2-) + ATP -> ADP + 5,10-Methenyltetrahydrofolate + phosphate  (cytoplasm)
   Genes: HMPREF1391_RS05640 or WP_001918257.1
   Rhea 10491; KEGG R02301; MetaNetX MNXR99668

18. Methenyltetrahydrofolate Cyclohydrolase, EC 3.5.4.9
   H2O + 5,10-Methenyltetrahydrofolate <-> 10-Formyltetrahydrofolate + H+  (cytoplasm)
   Genes: HMPREF1391_RS06620 and HMPREF1391_RS06620
   Rhea 23703; KEGG R01655; MetaNetX MNXR101748

19. formyltetrahydrofolate deformylase, EC 3.5.1.10
   10-Formyltetrahydrofolate + H2O -> Formate + H+ + 5,6,7,8-Tetrahydrofolate  (cytoplasm)
   Genes: WP_025449326.1 or HMPREF1391_RS04260
   MetaNetX MNXR2317

20. Methylenetetrahydrofolate Dehydrogenase (NADP), EC 1.5.1.5
   5,10-Methylenetetrahydrofolate + NADP+ <-> 5,10-Methenyltetrahydrofolate + NADPH  (cytoplasm)
   Genes: HMPREF1391_RS06620 and HMPREF1391_RS06620
   Rhea 22815; KEGG R01220; MetaNetX MNXR101749

21. GTP 7, 8-8, 9-Dihydrolase, EC 3.5.4.16
   GTP + H2O -> Formamidopyrimidine nucleoside triphosphate  (cytoplasm)
   Genes: HMPREF1391_RS04315
   MetaNetX MNXR2834

22. Formamidopyrimidine Nucleoside Triphosphate 7, 8-8, 9-Dihydrolase, EC 3.5.4.16
   Formamidopyrimidine nucleoside triphosphate + H2O -> 2,5-Diaminopyrimidine nucleoside triphosphate + Formate + H+  (cytoplasm)
   Genes: HMPREF1391_RS04315
   MetaNetX MNXR85297

23. GTP 7, 8-8, 9-Dihydrolase, EC 3.5.4.16
   2,5-Diaminopyrimidine nucleoside triphosphate -> 2,5-Diamino-6-(5-triphosphoryl-3,4-trihydroxy-2-oxopentyl)- amino-4-oxopyrimidine  (cytoplasm)
   Genes: HMPREF1391_RS04315
   MetaNetX MNXR74388

24. 2-Amino-4-Hydroxy-6- (Erythro-1, 2, 3-Trihydroxypropyl) Dihydropteridine Triphosphate 7, 8-8, 9-Dihydrolase, EC 3.5.4.16
   7,8-dihydroneopterin 3-triphosphate(4-) + H2O -> 2,5-Diamino-6-(5-triphosphoryl-3,4-trihydroxy-2-oxopentyl)- amino-4-oxopyrimidine  (cytoplasm)
   Genes: HMPREF1391_RS04315
   MetaNetX MNXR74304

25. 5-Methyltetrahydrofolate:NAD+ Oxidoreductase / Ec:1.5.1.20
   5-Methyltetrahydrofolate + NAD+ <-> 2 H+ + 5,10-Methylenetetrahydrofolate + NADH  (cytoplasm)
   MetaNetX MNXR3644

Subsystem: Folate metabolism